glucosylglycerol biosynthesis in an organism or community that the file does not name
Subsystem of GCA_900106755.1 (dienerlab/2026_strain_course), a genome-scale metabolic model of an organism or community that the file does not name. It holds 6 reactions and 2 genes.

1. alpha-D-Glucose 1-phosphate 1,6-phosphomutase, EC 5.4.2.2
   Glucose-1-phosphate <=> D-glucose-6-phosphate  (cytosol)
   Genes: FNNN01000015_1_60

2. D-Ribose 1,5-phosphomutase, EC 5.4.2.2
   Ribose 1-phosphate <=> ribose-5-phosphate  (cytosol)
   Genes: FNNN01000015_1_60

3. alpha-D-Hexose 1-phosphate 1,6-phosphomutase, EC 5.4.2.2
   alpha-D-Hexose 1-phosphate <=> alpha-D-Hexose 6-phosphate  (cytosol)
   Genes: FNNN01000015_1_60

4. ADP-glucose:sn-glycerol-3-phosphate 2-b-D-glucosyltransferase, EC 2.4.1.213
   H+ + Glycerol-3-phosphate + ADPglucose <=> ADP + 2-(beta-D-Glucosyl)-sn-glycerol 3-phosphate  (cytosol)
   Genes: FNNN01000047_1_11

5. alpha-D-glucose 1,6-phosphomutase, EC 5.4.2.2
   Glucose-1-phosphate <=> beta-D-Glucose 6-phosphate  (cytosol)
   Genes: FNNN01000015_1_60

6. D-Ribose 1,5-phosphomutase, EC 5.4.2.2
   Ribose 1-phosphate <=> alpha-D-Ribose 5-phosphate  (cytosol)
   Genes: FNNN01000015_1_60

Genes: FNNN01000015_1_60, FNNN01000047_1_11